Path2Models BMID000000142064: Phenylalanine, tyrosine and tryptophan biosynthesis
Organism: Streptococcus salivarius (strain JIM8777)
29 reactions and 19 genes.
The model assigns no subsystems; reactions are grouped by the KEGG pathway of their KEGG reaction, so a group may be only a fragment of its pathway. Arrows are two-way because the pipeline did not curate directions.

reaction | equation | compartment | EC | gene rule | PMID
MNXR5139_i: L-serine hydro-lyase [adding 1-C-(indol-3-yl)glycerol 3-phosphate; L-tryptophan and glyceraldehyde-3-phosphate-forming] | H2O + D-glyceraldehyde 3-phosphate + L-tryptophan zwitterion ⇌ L-serine + (1S,2R)-1-C-(indol-3-yl)glycerol 3-phosphate(2-) | intracellular | 4.2.1.20 | trpA or trpB | -
MNXR5141_i: (1S,2R)-1-C-(indol-3-yl)glycerol 3-phosphate D-glyceraldehyde-3-phosphate-lyase | indole + D-glyceraldehyde 3-phosphate ⇌ (1S,2R)-1-C-(indol-3-yl)glycerol 3-phosphate(2-) | intracellular | 4.1.2.8, 4.2.1.20 | trpA | -
MNXR3091_i: 1-(2-Carboxyphenylamino)-1-deoxy-D-ribulose-5-phosphate carboxy-lyase(cyclizing) | H(+) + 1-(2-carboxylatophenylamino)-1-deoxy-D-ribulose 5-phosphate(3-) ⇌ CO(2) + H2O + (1S,2R)-1-C-(indol-3-yl)glycerol 3-phosphate(2-) | intracellular | 4.1.1.48 | trpC | -
MNXR4404_i: prephenate hydro-lyase (decarboxylating; phenylpyruvate-forming) | H(+) + prephenate ⇌ CO(2) + H2O + keto-phenylpyruvate | intracellular | 1.3.1.12, 4.2.1.51, 4.2.1.91 | pheA | -
MNXR8552_i: L-arogenate hydro-lyase (decarboxylating; L-phenylalanine-forming) | H(+) + L-arogenate(1-) ⇌ CO(2) + H2O + L-phenylalanine | intracellular | 4.2.1.51, 4.2.1.91 | pheA | -
MNXR4402_i: Prephenate:NAD+ oxidoreductase(decarboxylating) | prephenate + NAD(+) ⇌ NADH(2-) + CO(2) + 3-(4-hydroxyphenyl)pyruvate | intracellular | 1.3.1.12, 1.3.1.43, 1.3.1.52 | SALIVA_RS03225 | -
MNXR32524_i: L-tyrosine:2-oxoglutarate aminotransferase | 2-oxoglutarate + L-tyrosine zwitterion ⇌ 3-(4-hydroxyphenyl)pyruvate + L-glutamate | intracellular | 2.6.1.1, 2.6.1.5, 2.6.1.57, 2.6.1.9 | hisC | -
MNXR4403_i: Prephenate:NADP+ oxidoreductase(decarboxylating) | CO(2) + 3-(4-hydroxyphenyl)pyruvate + NADPH ⇌ NADP(+) + prephenate | intracellular | 1.3.1.13, 1.3.1.43 | SALIVA_RS03225 | -
MNXR55917_i: Shikimate:NADP+ 3-oxidoreductase | H(+) + NADPH + 3-Dehydroshikimate ⇌ NADP(+) + shikimate | intracellular | 1.1.1.25, 1.1.1.282 | SALIVA_RS03210 | -
MNXR4842_i: ATP:shikimate 3-phosphotransferase | H(+) + 3-phosphoshikimate + ADP ⇌ ATP + shikimate | intracellular | 2.7.1.71 | SALIVA_RS03245 | -
MNXR59365_i: Shikimate:pyrroloquinoline-quinone 3-oxidoreductase | 3-Dehydroshikimate + pyrroloquinoline quinol(3-) ⇌ pyrroloquinoline quinone + shikimate | intracellular | 1.1.5.8, 1.1.99.25 | SALIVA_RS03210 | -
MNXR56274_i: shikimate:NAD+ 3-oxidoreductase | H(+) + NADH(2-) + 3-Dehydroshikimate ⇌ shikimate + NAD(+) | intracellular | 1.1.1.-, 1.1.1.25, 1.1.1.282 | SALIVA_RS03210 | -
MNXR7121_i: L-phenylalanine:NAD+ oxidoreductase (deaminating) | H2O + NAD(+) + L-phenylalanine ⇌ H(+) + NADH(2-) + NH4(+) + keto-phenylpyruvate | intracellular | 1.4.1.20, 1.4.1.9 | hisC | -
MNXR729_i: chorismate pyruvate-lyase (amino-accepting; anthranilate-forming) | H(+) + anthranilate + H2O + pyruvate ⇌ NH4(+) + chorismate(2-) | intracellular | 4.1.3.27 | SALIVA_RS08085 or trpE | -
MNXR1160_i: 5-O-(1-Carboxyvinyl)-3-phosphoshikimate phosphate-lyase (chorismate-forming) | chorismate(2-) + phosphate ⇌ 5-O-(1-carboxylatovinyl)-3-phosphonatoshikimate | intracellular | 4.2.3.5 | aroC | -
MNXR4464_i: Phosphoenolpyruvate:3-phosphoshikimate 5-O-(1-carboxyvinyl)-transferase | 3-phosphoshikimate + phosphoenolpyruvate ⇌ 5-O-(1-carboxylatovinyl)-3-phosphonatoshikimate + phosphate | intracellular | 2.5.1.19 | aroA | -
MNXR32743_i: Chorismate pyruvate-lyase (amino-accepting) | H(+) + anthranilate + pyruvate + L-glutamate ⇌ chorismate(2-) + L-glutamine zwitterion | intracellular | 4.1.3.27 | SALIVA_RS08085 or trpE | -
MNXR1159_i: Chorismate pyruvatemutase | chorismate(2-) ⇌ prephenate | intracellular | 5.4.99.5 | SALIVA_RS04410 | -
MNXR10200_i: L-Phenylalanine:oxygen oxidoreductase (deaminating) | H2O + dioxygen + L-phenylalanine ⇌ NH4(+) + keto-phenylpyruvate + hydrogen peroxide | intracellular | 1.4.3.2 | hisC | -
MNXR14134_i: L-Tyrosine:oxygen oxidoreductase (deaminating) | H(+) + H2O + dioxygen + L-tyrosine zwitterion ⇌ H(+) + NH4(+) + 3-(4-hydroxyphenyl)pyruvate + hydrogen peroxide | intracellular | 1.4.3.2 | hisC | -
MNXR18726_i: L-tyrosine:pyruvate aminotransferase | pyruvate + L-tyrosine zwitterion ⇌ 3-(4-hydroxyphenyl)pyruvate + L-alanine zwitterion | intracellular | 2.6.1.58 | hisC | -
MNXR8072_i: L-phenylalanine:pyruvate aminotransferase | pyruvate + L-phenylalanine ⇌ keto-phenylpyruvate + L-alanine zwitterion | intracellular | 2.6.1.58 | hisC | -
MNXR32168_i: L-Phenylalanine:2-oxoglutarate aminotransferase | 2-oxoglutarate + L-phenylalanine ⇌ keto-phenylpyruvate + L-glutamate | intracellular | 2.6.1.1, 2.6.1.24, 2.6.1.42, 2.6.1.5, 2.6.1.57, 2.6.1.58, 2.6.1.60, 2.6.1.7, 2.6.1.9 | hisC | -
MNXR5140_i: L-serine hydro-lyase (adding indole; L-tryptophan-forming) | H2O + L-tryptophan zwitterion ⇌ indole + L-serine | intracellular | 4.2.1.122, 4.2.1.20 | trpB or trpA | -
MNXR1486_i: Phosphoenolpyruvate:D-erythrose-4-phosphate C-(1-carboxyvinyl)transferase (phosphate hydrolysing, 2-carboxy-2-oxoethyl-forming) | H2O + D-erythrose 4-phosphate(2-) + phosphoenolpyruvate ⇌ 7-phospho-2-dehydro-3-deoxy-D-arabino-heptonate + phosphate | intracellular | 2.5.1.54, 4.1.2.15 | SALIVA_RS08790 or SALIVA_RS08795 | -
MNXR1594_i: 2-Dehydro-3-deoxy-D-arabino-heptonate 7-phosphate phosphate-lyase (cyclyzing) | (-)-3-dehydroquinate + phosphate ⇌ 7-phospho-2-dehydro-3-deoxy-D-arabino-heptonate | intracellular | 4.2.3.4, 4.6.1.3 | aroB | -
MNXR55047_i: N-(5-Phospho-D-ribosyl)anthranilate:pyrophosphate phosphoribosyl-transferase | anthranilate + 5-phosphoribosyl diphosphate ⇌ diphosphate(3-) + N-(5-phosphonato-beta-D-ribosyl)anthranilate | intracellular | 2.4.2.18 | trpD | -
MNXR4422_i: N-(5-Phospho-beta-D-ribosyl)anthranilate ketol-isomerase | N-(5-phosphonato-beta-D-ribosyl)anthranilate ⇌ 1-(2-carboxylatophenylamino)-1-deoxy-D-ribulose 5-phosphate(3-) | intracellular | 5.3.1.24 | SALIVA_RS08070 | -
MNXR55233_i: 3-Dehydroquinate hydro-lyase | H2O + 3-Dehydroshikimate ⇌ (-)-3-dehydroquinate | intracellular | 4.2.1.10 | aroD | -

Genes: trpA, trpB, hisC, SALIVA_RS08790, SALIVA_RS08795, aroC, trpC, SALIVA_RS08070, trpD, SALIVA_RS08085, trpE, SALIVA_RS04410, pheA, SALIVA_RS03225, aroA, SALIVA_RS03245, SALIVA_RS03210, aroD, aroB